# Basal transcription factors - Methanoculleus bourgensis MS2
KEGG pathway mbg03022
Organism: Methanoculleus bourgensis MS2 (Prokaryotes > Archaea > Methanobacteriota > Methanoculleus)
Derived from the reference map by orthology, which does not show that the pathway is active here.
Class: Genetic Information Processing > Transcription

[Genes]
- tfb (BN140_0435): Transcription initiation factor IIB [K03124]
- BN140_0979: TATA-box-binding protein [K03120]
- tbpE (BN140_1311): transcription initiation factor TFIID TATA-box-binding protein [K03120]
- tfeA (BN140_1860): transcription initiation factor TFIIE alpha subunit [K03136]
- BN140_0844: DNA excision repair protein [K10844; EC 5.6.2.3]
